Cardiolipin Biosynthesis CL(20:5(5Z,8Z,11Z,14Z,17Z)/16:1(9Z)/20:2(11Z,14Z)/18:2(9Z,12Z)) (SMP0236661)

Organism: Homo sapiens
Category: Metabolite Pathway / Metabolic

Description
Cardiolipin (CL) is an important component of the inner mitochondrial membrane where it constitutes about 20% of the total lipid composition. It is essential for the optimal function of numerous enzymes that are involved in mitochondrial energy metabolism (Wikipedia). Cardiolipin biosynthesis occurs mainly in the mitochondria, but there also exists an alternative synthesis route for CDP-diacylglycerol that takes place in the endoplasmic reticulum. This second route may supplement this pathway. All membrane-localized enzymes are coloured dark green in the image. First, dihydroxyacetone phosphate (or glycerone phosphate) from glycolysis is used by the cytosolic enzyme glycerol-3-phosphate dehydrogenase [NAD(+)] to synthesize sn-glycerol 3-phosphate. Second, the mitochondrial outer membrane enzyme glycerol-3-phosphate acyltransferase esterifies an acyl-group to the sn-1 position of sn-glycerol 3-phosphate to form 1-acyl-sn-glycerol 3-phosphate (lysophosphatidic acid or LPA). Third, the enzyme 1-acyl-sn-glycerol-3-phosphate acyltransferase converts LPA into phosphatidic acid (PA or 1,2-diacyl-sn-glycerol 3-phosphate) by esterifying an acyl-group to the sn-2 position of the glycerol backbone. PA is then transferred to the inner mitochondrial membrane to continue cardiolipin synthesis. Fourth, magnesium-dependent phosphatidate cytidylyltransferase catalyzes the conversion of PA into CDP-diacylglycerol. Fifth, CDP-diacylglycerol--glycerol-3-phosphate 3-phosphatidyltransferase synthesizes phosphatidylglycerophosphate (PGP). Sixth, phosphatidylglycerophosphatase and protein-tyrosine phosphatase dephosphorylates PGP to form phosphatidylglycerol (PG). Last, cardiolipin synthase catalyzes the synthesis of cardiolipin by transferring a phosphatidyl group from a second CDP-diacylglycerol to PG. It requires a divalent metal cation cofactor.

Reactions among these elements
1. Dihydroxyacetone phosphate + NADH => Glycerol 3-phosphate + NAD; catalyst: Glycerol-3-phosphate dehydrogenase [NAD(+)], cytoplasmic (GPD1)
2. Eicosapentaenoyl-CoA + Glycerol 3-phosphate => Coenzyme A + LysoPA(20:5(5Z,8Z,11Z,14Z,17Z)/0:0); catalyst: Glycerol-3-phosphate acyltransferase (GPAM)

Proteins
Glycerol-3-phosphate dehydrogenase [NAD(+)], cytoplasmic (GPD1, P21695); 1-Acyl-sn-glycerol-3-phosphate acyltransferase epsilon (AGPAT5, Q9NUQ2); Phosphatidate cytidylyltransferase 2 (CDS2, O95674); CDP-diacylglycerol--glycerol-3-phosphate 3-phosphatidyltransferase, mitochondrial (PGS1, Q32NB8); Phosphatidylglycerophosphatase and protein-tyrosine phosphatase 1 (PTPMT1, Q8WUK0); Cardiolipin synthase (CRLS1, Q9UJA2); Glycerol-3-phosphate acyltransferase

Genes in the diagram
GPAM

Metabolites
CDP-DG(20:2(11Z,14Z)/18:2(9Z,12Z)); Coenzyme A; Cytidine monophosphate; Cytidine triphosphate; Dihydroxyacetone phosphate; Eicosapentaenoyl-CoA; Glycerol 3-phosphate; Hydrogen Ion; LysoPA(20:5(5Z,8Z,11Z,14Z,17Z)/0:0); NAD; NADH; PA(20:5(5Z,8Z,11Z,14Z,17Z)/16:1(9Z)); Palmitoleyl-CoA; PG(16:0/16:0); Phosphate; Pyrophosphate; Water

References
PMID 16678169, PMID 21173190, PMID 22409430, PMID 18238778, PMID 16460752, PMID 24549054, PMID 7772607, PMID 14702039, PMID 17974005